One subsystem of EMBL GEMs Flaviflexus massiliensis SIT4, a genome-scale metabolic model of Flaviflexus massiliensis SIT4: 78 reactions and 13 genes.
The model file names no subsystems; reactions are grouped by the subsystem or pathway that their identifiers have in BiGG, VMH, KEGG or MetaCyc, so a group may be only a fragment of its pathway.

- 2-Acyl-sn-glycero-3-phosphoethanolamine (n-C12:0) + ATP + Dodecanoate (n-C12:0) -> AMP + Phosphatidylethanolamine (didodecanoyl, n-C12:0) + Diphosphate in the cytosol. 2-acyl-glycerophospho-ethanolamine acyltransferase (n-C12:0), encoded by WP_077138267.1.
- 2-Acyl-sn-glycero-3-phosphoethanolamine (n-C14:1) + ATP + Tetradecenoate (n-C14:1) -> AMP + Phosphatidylethanolamine (ditetradec-7-enoyl, n-C14:1) + Diphosphate in the cytosol. 2-acyl-glycerophospho-ethanolamine acyltransferase (n-C14:1), encoded by WP_077138267.1.
- 2-Acyl-sn-glycero-3-phosphoethanolamine (n-C18:1) + ATP + Octadecenoate (n-C18:1) -> AMP + Phosphatidylethanolamine (dioctadec-11-enoyl, n-C18:1) + Diphosphate in the cytosol. 2-acyl-glycerophospho-ethanolamine acyltransferase (n-C18:1), encoded by WP_077138267.1.
- 2-Acyl-sn-glycero-3-phosphoglycerol (n-C12:0) + ATP + Dodecanoate (n-C12:0) -> AMP + Phosphatidylglycerol (didodecanoyl, n-C12:0) + Diphosphate in the cytosol. 2-acyl-glycerophospho-glycerol acyltransferase (n-C12:0), encoded by WP_077138267.1.
- 2-Acyl-sn-glycero-3-phosphoglycerol (n-C18:1) + ATP + Octadecenoate (n-C18:1) -> AMP + Phosphatidylglycerol (dioctadec-11-enoyl, n-C18:1) + Diphosphate in the cytosol. 2-acyl-glycerophospho-glycerol acyltransferase (n-C18:1), encoded by WP_077138267.1.
- 1,2-Diacyl-sn-glycerol (dihexadecanoyl, n-C16:0) + ATP -> ADP + H+ + 1,2-dihexadecanoyl-sn-glycerol 3-phosphate in the cytosol. Diacylglycerol kinase (n-C16:0) (EC 2.7.1.107), no gene assigned.
- CTP + H+ + 1,2-dihexadecanoyl-sn-glycerol 3-phosphate -> CDP-1,2-dihexadecanoylglycerol + Diphosphate in the cytosol. CDP-diacylglycerol synthetase (n-C16:0) (EC 2.7.7.41), encoded by WP_077138346.1.
- CDP-1,2-dihexadecanoylglycerol + Myo-Inositol -> CMP + H+ + Phosphatidyl 1D myo inositol in the cytosol. CDPPT160, encoded by WP_077138373.1.
- CDP-1,2-dihexadecanoylglycerol + Glycerol 3-phosphate -> CMP + H+ + Phosphatidylglycerophosphate (dihexadecanoyl, n-C16:0) in the cytosol. Phosphatidylglycerol synthase (n-C16:0) (EC 2.7.8.5), encoded by WP_054953468.1 or WP_077138350.1.
- CDP-1,2-dihexadecanoylglycerol + L-Serine -> CMP + H+ + Phosphatidylserine (dihexadecanoyl, n-C16:0) in the cytosol. Phosphatidylserine syntase (n-C16:0) (EC 2.7.8.8), no gene assigned.
- H+ + Phosphatidylserine (dihexadecanoyl, n-C16:0) -> CO2 + Phosphatidylethanolamine (dihexadecanoyl, n-C16:0) in the cytosol. Phosphatidylserine decarboxylase (n-C16:0) (EC 4.1.1.65), no gene assigned.
- 2-Acyl-sn-glycero-3-phosphoethanolamine (n-C16:0) + H2O -> Sn-Glycero-3-phosphoethanolamine + H+ + Hexadecanoate (n-C16:0) in the cytosol. Lysophospholipase L2 (2-acylglycerophosphoethanolamine, n-C16:0) (EC 3.1.1.5), encoded by WP_054951970.1.
- Sn-Glycero-3-phosphoethanolamine + H2O -> Ethanolamine + Glycerol 3-phosphate + H+ in the cytosol. Glycerophosphodiester phosphodiesterase (Glycerophosphoethanolamine) (EC 3.1.4.46), encoded by WP_054952498.1 or WP_082418243.1.
- Glycerol 3-phosphate + Myristoyl-ACP (n-C14:0ACP) -> 1-tetradecanoyl-sn-glycerol 3-phosphate + Acyl carrier protein in the cytosol. Glycerol-3-phosphate acyltransferase (C14:0) (EC 2.3.1.15), no gene assigned.
- 1-tetradecanoyl-sn-glycerol 3-phosphate + Myristoyl-ACP (n-C14:0ACP) -> Acyl carrier protein + 1,2-ditetradecanoyl-sn-glycerol 3-phosphate in the cytosol. 1-tetradecanoyl-sn-glycerol 3-phosphate O-acyltransferase (n-C14:0) (EC 2.3.1.51), encoded by WP_054952226.1.
- CTP + H+ + 1,2-ditetradecanoyl-sn-glycerol 3-phosphate -> CDP-1,2-ditetradecanoylglycerol + Diphosphate in the cytosol. CDP-diacylglycerol synthetase (n-C14:0) (EC 2.7.7.41), no gene assigned.
- CDP-1,2-ditetradecanoylglycerol + Glycerol 3-phosphate -> CMP + H+ + Phosphatidylglycerophosphate (ditetradecanoyl, n-C14:0) in the cytosol. Phosphatidylglycerol synthase (n-C14:0), encoded by WP_054953468.1.
- H2O + Phosphatidylglycerophosphate (ditetradecanoyl, n-C14:0) -> Phosphatidylglycerol (ditetradecanoyl, n-C14:0) + Phosphate in the cytosol. Phosphatidylglycerol phosphate phosphatase (n-C14:0), no gene assigned.
- Glycerol 3-phosphate + Cis-tetradec-7-enoyl-[acyl-carrier protein] (n-C14:1) -> 1-tetradec-7-enoyl-sn-glycerol 3-phosphate + Acyl carrier protein in the cytosol. Glycerol-3-phosphate acyltransferase (C14:1) (EC 2.3.1.15), no gene assigned.
- 1-tetradec-7-enoyl-sn-glycerol 3-phosphate + Cis-tetradec-7-enoyl-[acyl-carrier protein] (n-C14:1) -> Acyl carrier protein + 1,2-ditetradec-7-enoyl-sn-glycerol 3-phosphate in the cytosol. 1-tetradec-7-enoyl-sn-glycerol 3-phosphate O-acyltransferase (n-C14:1) (EC 2.3.1.51), encoded by WP_054952226.1.
- CTP + H+ + 1,2-ditetradec-7-enoyl-sn-glycerol 3-phosphate -> CDP-1,2-ditetradec-7-enoylglycerol + Diphosphate in the cytosol. CDP-diacylglycerol synthetase (n-C14:1) (EC 2.7.7.41), no gene assigned.
- CDP-1,2-ditetradec-7-enoylglycerol + Glycerol 3-phosphate -> CMP + H+ + Phosphatidylglycerophosphate (ditetradec-7-enoyl, n-C14:1) in the cytosol. Phosphatidylglycerol synthase (n-C14:1), encoded by WP_054953468.1.
- H2O + Phosphatidylglycerophosphate (ditetradec-7-enoyl, n-C14:1) -> Phosphatidylglycerol (ditetradec-7-enoyl, n-C14:1) + Phosphate in the cytosol. Phosphatidylglycerol phosphate phosphatase (n-C14:1), no gene assigned.
- Glycerol 3-phosphate + Palmitoyl-ACP (n-C16:0ACP) -> 1-hexadecanoyl-sn-glycerol 3-phosphate + Acyl carrier protein in the cytosol. Glycerol-3-phosphate acyltransferase (C16:0) (EC 2.3.1.15), no gene assigned.
- 1-hexadecanoyl-sn-glycerol 3-phosphate + Palmitoyl-ACP (n-C16:0ACP) -> Acyl carrier protein + 1,2-dihexadecanoyl-sn-glycerol 3-phosphate in the cytosol. 1-hexadecanoyl-sn-glycerol 3-phosphate O-acyltransferase (n-C16:0) (EC 2.3.1.51), encoded by WP_054952226.1.
- Glycerol 3-phosphate + Cis-hexadec-9-enoyl-[acyl-carrier protein] (n-C16:1) -> 1-hexadec-9-enoyl-sn-glycerol 3-phosphate + Acyl carrier protein in the cytosol. Glycerol-3-phosphate acyltransferase (C16:1) (EC 2.3.1.15), no gene assigned.
- 1-hexadec-9-enoyl-sn-glycerol 3-phosphate + Cis-hexadec-9-enoyl-[acyl-carrier protein] (n-C16:1) -> Acyl carrier protein + 1,2-dihexadec-9-enoyl-sn-glycerol 3-phosphate in the cytosol. 1-hexadec-7-enoyl-sn-glycerol 3-phosphate O-acyltransferase (n-C16:1) (EC 2.3.1.51), encoded by WP_054952226.1.
- CTP + H+ + 1,2-dihexadec-9-enoyl-sn-glycerol 3-phosphate -> CDP-1,2-dihexadec-9-enoylglycerol + Diphosphate in the cytosol. CDP-diacylglycerol synthetase (n-C16:1) (EC 2.7.7.41), no gene assigned.
- CDP-1,2-dihexadec-9-enoylglycerol + Glycerol 3-phosphate -> CMP + H+ + Phosphatidylglycerophosphate (dihexadec-9-enoyl, n-C16:1) in the cytosol. Phosphatidylglycerol synthase (n-C16:1) (EC 2.7.8.5), encoded by WP_054953468.1.
- H2O + Phosphatidylglycerophosphate (dihexadec-9-enoyl, n-C16:1) -> Phosphatidylglycerol (dihexadec-9-enoyl, n-C16:1) + Phosphate in the cytosol. Phosphatidylglycerol phosphate phosphatase (n-C16:1) (EC 3.1.3.27), no gene assigned.
- Glycerol 3-phosphate + Octadecanoyl-ACP (n-C18:0ACP) -> 1-octadecanoyl-sn-glycerol 3-phosphate + Acyl carrier protein in the cytosol. Glycerol-3-phosphate acyltransferase (C18:0) (EC 2.3.1.15), no gene assigned.
- 1-octadecanoyl-sn-glycerol 3-phosphate + Octadecanoyl-ACP (n-C18:0ACP) -> Acyl carrier protein + 1,2-dioctadecanoyl-sn-glycerol 3-phosphate in the cytosol. 1-octadecanoyl-sn-glycerol 3-phosphate O-acyltransferase (n-C18:0) (EC 2.3.1.51), encoded by WP_054952226.1.
- CTP + H+ + 1,2-dioctadecanoyl-sn-glycerol 3-phosphate -> CDP-1,2-dioctadecanoylglycerol + Diphosphate in the cytosol. CDP-diacylglycerol synthetase (n-C18:0) (EC 2.7.7.41), no gene assigned.
- CDP-1,2-dioctadecanoylglycerol + Glycerol 3-phosphate -> CMP + H+ + Phosphatidylglycerophosphate (dioctadecanoyl, n-C18:0) in the cytosol. Phosphatidylglycerol synthase (n-C18:0) (EC 2.7.8.5), encoded by WP_054953468.1.
- CDP-1,2-dioctadecanoylglycerol + L-Serine -> CMP + H+ + Phosphatidylserine (dioctadecanoyl, n-C18:0) in the cytosol. Phosphatidylserine syntase (n-C18:0) (EC 2.7.8.8), no gene assigned.
- H+ + Phosphatidylserine (dioctadecanoyl, n-C18:0) -> CO2 + Phosphatidylethanolamine (dioctadecanoyl, n-C18:0) in the cytosol. Phosphatidylserine decarboxylase (n-C18:0) (EC 4.1.1.65), no gene assigned.
- Glycerol 3-phosphate + NAD+ <-> Dihydroxyacetone phosphate + H+ + NADH in the cytosol. Glycerol-3-phosphate dehydrogenase (NAD) (EC 1.1.1.94), encoded by WP_054952578.1 or WP_054953286.1 or WP_077138262.1.
- 2-Acyl-sn-glycero-3-phosphoethanolamine (n-C16:0) + ATP + Hexadecanoate (n-C16:0) -> AMP + Phosphatidylethanolamine (dihexadecanoyl, n-C16:0) + Diphosphate in the cytosol. 2-acyl-glycerophospho-ethanolamine acyltransferase (n-C16:0) (EC 2.3.1.40), encoded by WP_077138267.1.
- 2-Acyl-sn-glycero-3-phosphoglycerol (n-C16:0) + ATP + Hexadecanoate (n-C16:0) -> AMP + Phosphatidylglycerol (dihexadecanoyl, n-C16:0) + Diphosphate in the cytosol. 2-acyl-glycerophospho-glycerol acyltransferase (n-C16:0), encoded by WP_077138267.1.
- 2-Acyl-sn-glycero-3-phosphoethanolamine (n-C18:0) + H2O -> Sn-Glycero-3-phosphoethanolamine + H+ + Octadecanoate (n-C18:0) in the cytosol. Lysophospholipase L2 (2-acylglycerophosphoethanolamine, n-C18:0) (EC 3.1.1.5), encoded by WP_054951970.1.
- 2-Acyl-sn-glycero-3-phosphoethanolamine (n-C18:0) + ATP + Octadecanoate (n-C18:0) -> AMP + Phosphatidylethanolamine (dioctadecanoyl, n-C18:0) + Diphosphate in the cytosol. 2-acyl-glycerophospho-ethanolamine acyltransferase (n-C18:0) (EC 2.3.1.40), encoded by WP_077138267.1.
- 2-Acyl-sn-glycero-3-phosphoglycerol (n-C18:0) + ATP + Octadecanoate (n-C18:0) -> AMP + Phosphatidylglycerol (dioctadecanoyl, n-C18:0) + Diphosphate in the cytosol. 2-acyl-glycerophospho-glycerol acyltransferase (n-C18:0), encoded by WP_077138267.1.
- 2-Acyl-sn-glycero-3-phosphoglycerol (n-C14:0) + H2O -> Glycerophosphoglycerol + H+ + Tetradecanoate (n-C14:0) in the cytosol. Lysophospholipase L2 (2-acylglycerophosphoglycerol, n-C14:0), no gene assigned.
- Glycerophosphoglycerol + H2O -> Glycerol + Glycerol 3-phosphate + H+ in the cytosol. Glycerophosphodiester phosphodiesterase (Glycerophosphoglycerol) (EC 3.1.4.46), encoded by WP_082418243.1.
- 2-Acyl-sn-glycero-3-phosphoethanolamine (n-C14:0) + ATP + Tetradecanoate (n-C14:0) -> AMP + Phosphatidylethanolamine (ditetradecanoyl, n-C14:0) + Diphosphate in the cytosol. 2-acyl-glycerophospho-ethanolamine acyltransferase (n-C14:0), encoded by WP_077138267.1.
- 2-Acyl-sn-glycero-3-phosphoglycerol (n-C14:0) + ATP + Tetradecanoate (n-C14:0) -> AMP + Phosphatidylglycerol (ditetradecanoyl, n-C14:0) + Diphosphate in the cytosol. 2-acyl-glycerophospho-glycerol acyltransferase (n-C14:0), encoded by WP_077138267.1.
- 2-Acyl-sn-glycero-3-phosphoglycerol (n-C16:1) + H2O -> Glycerophosphoglycerol + H+ + Hexadecenoate (n-C16:1) in the cytosol. Lysophospholipase L2 (2-acylglycerophosphoglycerol, n-C16:1), no gene assigned.
- 2-Acyl-sn-glycero-3-phosphoethanolamine (n-C16:1) + ATP + Hexadecenoate (n-C16:1) -> AMP + Phosphatidylethanolamine (dihexadec-9enoyl, n-C16:1) + Diphosphate in the cytosol. 2-acyl-glycerophospho-ethanolamine acyltransferase (n-C16:1), encoded by WP_077138267.1.
- 2-Acyl-sn-glycero-3-phosphoglycerol (n-C16:1) + ATP + Hexadecenoate (n-C16:1) -> AMP + Phosphatidylglycerol (dihexadec-9-enoyl, n-C16:1) + Diphosphate in the cytosol. 2-acyl-glycerophospho-glycerol acyltransferase (n-C16:1), encoded by WP_077138267.1.
- H2O + Phosphatidylglycerophosphate (ditetradec-7-enoyl, n-C14:1) -> Phosphatidylglycerol (ditetradec-7-enoyl, n-C14:1) + Phosphate in the periplasm. Phosphatidylglycerol phosphate phosphatase (periplasm, n-C14:1), no gene assigned.
- 2 Phosphatidylglycerol (ditetradec-7-enoyl, n-C14:1) <-> Cardiolipin (tetratetradec-7-enoyl, n-C14:1) + Glycerol in the periplasm. Cardiolipin synthase (periplasmic, n-C14:1), encoded by WP_054953786.1.
- Cardiolipin (tetratetradec-7-enoyl, n-C14:1) + H2O -> H+ + 1,2-ditetradec-7-enoyl-sn-glycerol 3-phosphate + Phosphatidylglycerol (ditetradec-7-enoyl, n-C14:1) in the periplasm. Cardiolipin hydrolase (periplasm, n-C14:1), no gene assigned.
- H2O + 1,2-ditetradec-7-enoyl-sn-glycerol 3-phosphate -> 1-tetradec-7-enoyl-sn-glycerol 3-phosphate + H+ + Tetradecenoate (n-C14:1) in the periplasm. Phospholipase A2 (phosphatidate, n-C14:1) (periplasm) (EC 3.1.1.4), no gene assigned.
- 1-tetradec-7-enoyl-sn-glycerol 3-phosphate + H2O -> Glycerol 3-phosphate + H+ + Tetradecenoate (n-C14:1) in the periplasm. Lysophospholipase L1 (2-acylglycerophosphotidate, n-C14:1) (periplasm) (EC 3.1.1.5), no gene assigned.
- 2 Phosphatidylglycerol (dihexadecanoyl, n-C16:0) <-> Cardiolipin (tetrahexadecanoyl, n-C16:0) + Glycerol in the periplasm. Cardiolipin synthase (periplasmic, n-C16:0), encoded by WP_054953786.1.
- Cardiolipin (tetrahexadecanoyl, n-C16:0) + H2O -> H+ + 1,2-dihexadecanoyl-sn-glycerol 3-phosphate + Phosphatidylglycerol (dihexadecanoyl, n-C16:0) in the periplasm. Cardiolipin hydrolase (periplasm, n-C16:0), no gene assigned.
- H2O + 1,2-dihexadecanoyl-sn-glycerol 3-phosphate -> 1-hexadecanoyl-sn-glycerol 3-phosphate + H+ + Hexadecanoate (n-C16:0) in the periplasm. Phospholipase A2 (phosphatidate, n-C16:0) (periplasm) (EC 3.1.1.4), no gene assigned.
- 1-hexadecanoyl-sn-glycerol 3-phosphate + H2O -> Glycerol 3-phosphate + H+ + Hexadecanoate (n-C16:0) in the periplasm. Lysophospholipase L1 (2-acylglycerophosphotidate, n-C16:0) (periplasm) (EC 3.1.1.5), no gene assigned.
- H2O + Phosphatidylglycerol (dihexadecanoyl, n-C16:0) -> 2-Acyl-sn-glycero-3-phosphoglycerol (n-C16:0) + H+ + Hexadecanoate (n-C16:0) in the periplasm. Phospholipase A1 (phosphatidylglycerol, n-C16:0) (periplasm), no gene assigned.
- 2 Phosphatidylglycerol (dioctadecanoyl, n-C18:0) <-> Cardiolipin (tetraoctadecanoyl, n-C18:0) + Glycerol in the periplasm. Cardiolipin synthase (periplasmic, n-C18:0), encoded by WP_054953786.1.
- Cardiolipin (tetraoctadecanoyl, n-C18:0) + H2O -> H+ + 1,2-dioctadecanoyl-sn-glycerol 3-phosphate + Phosphatidylglycerol (dioctadecanoyl, n-C18:0) in the periplasm. Cardiolipin hydrolase (periplasm, n-C18:0), no gene assigned.
- H2O + 1,2-dioctadecanoyl-sn-glycerol 3-phosphate -> 1-octadecanoyl-sn-glycerol 3-phosphate + H+ + Octadecanoate (n-C18:0) in the periplasm. Phospholipase A2 (phosphatidate, n-C18:0) (periplasm) (EC 3.1.1.4), no gene assigned.
- 1-octadecanoyl-sn-glycerol 3-phosphate + H2O -> Glycerol 3-phosphate + H+ + Octadecanoate (n-C18:0) in the periplasm. Lysophospholipase L1 (2-acylglycerophosphotidate, n-C18:0) (periplasm) (EC 3.1.1.5), no gene assigned.
- H2O + Phosphatidylglycerol (dioctadecanoyl, n-C18:0) -> 2-Acyl-sn-glycero-3-phosphoglycerol (n-C18:0) + H+ + Octadecanoate (n-C18:0) in the periplasm. Phospholipase A1 (phosphatidylglycerol, n-C18:0) (periplasm), no gene assigned.
- H2O + Phosphatidylglycerophosphate (dihexadecanoyl, n-C16:0) -> Phosphatidylglycerol (dihexadecanoyl, n-C16:0) + Phosphate in the periplasm. Phosphatidylglycerol phosphate phosphatase (periplasm, n-C16:0) (EC 3.1.3.27), no gene assigned.
- H2O + Phosphatidylglycerophosphate (dioctadecanoyl, n-C18:0) -> Phosphatidylglycerol (dioctadecanoyl, n-C18:0) + Phosphate in the periplasm. Phosphatidylglycerol phosphate phosphatase (periplasm, n-C18:0) (EC 3.1.3.27), no gene assigned.
- H2O + Phosphatidylethanolamine (didodecanoyl, n-C12:0) -> 2-Acyl-sn-glycero-3-phosphoethanolamine (n-C12:0) + Dodecanoate (n-C12:0) + H+ in the periplasm. Phospholipase A1 (phosphatidylethanolamine, n-C12:0) (periplasm), no gene assigned.
- H2O + Phosphatidylethanolamine (ditetradecanoyl, n-C14:0) -> 2-Acyl-sn-glycero-3-phosphoethanolamine (n-C14:0) + H+ + Tetradecanoate (n-C14:0) in the periplasm. Phospholipase A1 (phosphatidylethanolamine, n-C14:0) (periplasm), no gene assigned.
- H2O + Phosphatidylethanolamine (ditetradec-7-enoyl, n-C14:1) -> 2-Acyl-sn-glycero-3-phosphoethanolamine (n-C14:1) + H+ + Tetradecenoate (n-C14:1) in the periplasm. Phospholipase A1 (phosphatidylethanolamine, n-C14:1) (periplasm), no gene assigned.
- H2O + Phosphatidylethanolamine (dihexadecanoyl, n-C16:0) -> 2-Acyl-sn-glycero-3-phosphoethanolamine (n-C16:0) + H+ + Hexadecanoate (n-C16:0) in the periplasm. Phospholipase A1 (phosphatidylethanolamine, n-C16:0) (periplasm) (EC 3.1.1.32), no gene assigned.
- H2O + Phosphatidylethanolamine (dihexadec-9enoyl, n-C16:1) -> 2-Acyl-sn-glycero-3-phosphoethanolamine (n-C16:1) + H+ + Hexadecenoate (n-C16:1) in the periplasm. Phospholipase A1 (phosphatidylethanolamine, n-C16:1) (periplasm), no gene assigned.
- H2O + Phosphatidylethanolamine (dioctadecanoyl, n-C18:0) -> 2-Acyl-sn-glycero-3-phosphoethanolamine (n-C18:0) + H+ + Octadecanoate (n-C18:0) in the periplasm. Phospholipase A1 (phosphatidylethanolamine, n-C18:0) (periplasm) (EC 3.1.1.32), no gene assigned.
- H2O + Phosphatidylethanolamine (dioctadec-11-enoyl, n-C18:1) -> 2-Acyl-sn-glycero-3-phosphoethanolamine (n-C18:1) + H+ + Octadecenoate (n-C18:1) in the periplasm. Phospholipase A1 (phosphatidylethanolamine, n-C18:1) (periplasm), no gene assigned.
- H2O + Phosphatidylglycerol (didodecanoyl, n-C12:0) -> 2-Acyl-sn-glycero-3-phosphoglycerol (n-C12:0) + Dodecanoate (n-C12:0) + H+ in the periplasm. Phospholipase A1 (phosphatidylglycerol, n-C12:0) (periplasm), no gene assigned.
- H2O + Phosphatidylglycerol (ditetradecanoyl, n-C14:0) -> 2-Acyl-sn-glycero-3-phosphoglycerol (n-C14:0) + H+ + Tetradecanoate (n-C14:0) in the periplasm. Phospholipase A1 (phosphatidylglycerol, n-C14:0) (periplasm), no gene assigned.
- H2O + Phosphatidylglycerol (dihexadec-9-enoyl, n-C16:1) -> 2-Acyl-sn-glycero-3-phosphoglycerol (n-C16:1) + H+ + Hexadecenoate (n-C16:1) in the periplasm. Phospholipase A1 (phosphatidylglycerol, n-C16:1) (periplasm), no gene assigned.
- H2O + Phosphatidylglycerol (dioctadec-11-enoyl, n-C18:1) -> 2-Acyl-sn-glycero-3-phosphoglycerol (n-C18:1) + H+ + Octadecenoate (n-C18:1) in the periplasm. Phospholipase A1 (phosphatidylglycerol, n-C18:1) (periplasm), no gene assigned.
- 5 H+ + 3 NADH + Sulfite -> 3 H2O + Hydrogen sulfide + 3 NAD+ in the cytosol. Sulfite reductase, no gene assigned.

Subsystem: Glycerophospholipid metabolism